Pathway: Pentose phosphate pathway - Methylomonas sp. DH-1
KEGG pathway mdh00030
Organism: Methylomonas sp. DH-1 (Prokaryotes > Bacteria > other Gammaproteobacteria > Methylomonas)
Derived from the reference map by orthology, which does not show that the pathway is active here.
Only part of this genome's gene assignments is listed here.
Class: Metabolism > Carbohydrate metabolism

The pentose phosphate pathway is a process of glucose turnover that produces NADPH as reducing equivalents and pentoses as essential parts of nucleotides. There are two different phases in the pathway. One is irreversible oxidative phase in which glucose-6P is converted to ribulose-5P by oxidative decarboxylation, and NADPH is generated. The other is reversible non-oxidative phase in which phosphorylated sugars are interconverted to generate xylulose-5P, ribulose-5P, and ribose-5P. Phosphoribosyl pyrophosphate (PRPP) formed from ribose-5P is an activated compound used in the biosynthesis of histidine and purine/pyrimidine nucleotides. This pathway map also shows the Entner-Doudoroff pathway where 6-P-gluconate is dehydrated and then cleaved into pyruvate and glyceraldehyde-3P.

Pentose phosphate pathway, oxidative phase, glucose-6P => ribulose-5P (module M00006, partly present):
1) beta-D-Glucose 6-phosphate => D-Glucono-1,5-lactone 6-phosphate. Reaction R02736 or R10907.
2) D-Glucono-1,5-lactone 6-phosphate => 6-Phospho-D-gluconate. Reaction R02035.
3) 6-Phospho-D-gluconate => D-Ribulose 5-phosphate. 6-Phospho-D-gluconate + NADP+ <=> D-Ribulose 5-phosphate + CO2 + NADPH + H+ (R01528, EC 1.1.1.44). Catalysed by 6-phosphogluconate dehydrogenase: AYM39_14070. Alternatively: 6-Phospho-D-gluconate + NAD+ <=> D-Ribulose 5-phosphate + CO2 + NADH + H+ (R10221, EC 1.1.1.343). Catalysed by 6-phosphogluconate dehydrogenase: AYM39_14070.

Further reactions:
D-Ribose 5-phosphate + D-Xylulose 5-phosphate <=> Sedoheptulose 7-phosphate + D-Glyceraldehyde 3-phosphate. Sedoheptulose 7-phosphate + D-Glyceraldehyde 3-phosphate <=> D-Ribose 5-phosphate + D-Xylulose 5-phosphate (R01641, EC 2.2.1.1). Catalysed by transketolase: AYM39_02745.
D-Erythrose 4-phosphate + D-Xylulose 5-phosphate <=> D-Fructose 6-phosphate + D-Glyceraldehyde 3-phosphate. D-Fructose 6-phosphate + D-Glyceraldehyde 3-phosphate <=> D-Erythrose 4-phosphate + D-Xylulose 5-phosphate (R01067, EC 2.2.1.1). Catalysed by transketolase: AYM39_02745.
D-Fructose 6-phosphate <=> alpha-D-Glucose 6-phosphate. alpha-D-Glucose 6-phosphate <=> D-Fructose 6-phosphate (R13199, EC 5.3.1.9). Catalysed by glucose-6-phosphate isomerase: pgi (AYM39_19100).
alpha-D-Glucose 6-phosphate <=> beta-D-Glucose 6-phosphate (R02739, EC 5.3.1.9). Catalysed by glucose-6-phosphate isomerase: pgi.
D-Ribulose 5-phosphate + Formaldehyde <=> D-arabino-Hex-3-ulose 6-phosphate (R05338, EC 4.1.2.43). Catalysed by 3-hexulose-6-phosphate synthase: AYM39_02470.
D-Fructose 1,6-bisphosphate => D-Fructose 6-phosphate. D-Fructose 1,6-bisphosphate + H2O <=> D-Fructose 6-phosphate + Orthophosphate (R00762, EC 3.1.3.11). Catalysed by fructose-1,6-bisphosphatase I: AYM39_10600.
alpha-D-Glucose 6-phosphate <=> beta-D-Fructose 6-phosphate (R02740, EC 5.3.1.9). Catalysed by glucose-6-phosphate isomerase: pgi.
D-Glycerate => 2-Phospho-D-glycerate. D-Glycerate + ATP <=> 2-Phospho-D-glycerate + ADP (R08572, EC 2.7.1.165). Catalysed by glycerate 2-kinase: AYM39_08870.
alpha-D-Ribose 1-phosphate <=> D-Ribose 5-phosphate (R01057, EC 5.4.2.2). Catalysed by phosphoglucomutase: AYM39_20935; phosphomannomutase / phosphoglucomutase: AYM39_02995.

Modules complete in this genome:
Pentose phosphate pathway, non-oxidative phase, fructose-6P => ribose-5P (M00007)
Pentose phosphate pathway, archaea, fructose-6P => ribose-5P (M00580)
